One subsystem of 1340842.3 (emmamglass/PATHGENN), a genome-scale metabolic model of Campylobacter jejuni subsp. jejuni str. RM3420: 5 reactions and 2 genes.
The model file names no subsystems; reactions are grouped by the subsystem or pathway that their identifiers have in BiGG, VMH, KEGG or MetaCyc, so a group may be only a fragment of its pathway.
Gene identifiers with a prefix, such as xba:C7S18_18470, appear to be sequence matches in KEGG and can belong to other species.

reaction | equation | compartment | EC | gene rule | PMID
4-carboxymethylenebut-2-en-4-olide lactonohydrolase | trans-4-Carboxymethylenebut-2-en-4-olide + H2O <=> Maleylacetate + H+ | cytosol | 3.1.1.45 | xba:C7S18_18470 or jab:VN23_09965 | -
4-Carboxymethylenebut-2-en-4-olide lactonohydrolase | 4-Carboxymethylenebut-2-en-4-olide + H2O <=> H+ + Maleylacetate | cytosol | 3.1.1.45 | xba:C7S18_18470 or jab:VN23_09965 | -
4-carboxymethylenebut-2-en-4-olide lactonohydrolase | 2,5-Dichloro-carboxymethylenebut-2-en-4-olide + H2O => 2,5-Dichloro-4-oxohex-2-enedioate + H+ | cytosol | 3.1.1.45 | xba:C7S18_18470 or jab:VN23_09965 | -
2,3,5-trichlorodienelactone lactonohydrolase | 2,3,5-Trichlorodienelactone + H2O => 2,3,5-Trichloromaleylacetate + H+ | cytosol | 3.1.1.45 | xba:C7S18_18470 or jab:VN23_09965 | -
Protoanemonin lactonohydrolase | Protoanemonin + H2O <=> cis-Acetylacrylate + H+ | cytosol | 3.1.1.45 | xba:C7S18_18470 or jab:VN23_09965 | -

Genes: xba:C7S18_18470, jab:VN23_09965

Subsystem: Chlorocyclohexane and chlorobenzene degradation